# Cyanoamino acid metabolism - Pseudomonas sp. ATCC 13867
KEGG pathway pdr00460
Organism: Pseudomonas sp. ATCC 13867 (Prokaryotes > Bacteria > other Gammaproteobacteria > Pseudomonas)
Projected from a reference pathway through KEGG orthologs, so not all of it need apply to this organism.
Class: Metabolism > Metabolism of other amino acids

[Reactions]
L-Asparagine => L-Aspartate. L-Asparagine + H2O <=> L-Aspartate + Ammonia (R00485, EC 3.5.1.1). Catalysed by L-asparaginase: H681_13210.
3-Cyano-L-alanine => gamma-Glutamyl-beta-cyanoalanine. 3-Cyano-L-alanine + L-Glutamate <=> gamma-Glutamyl-beta-cyanoalanine + H2O (R03970, EC 2.3.2.2). Catalysed by gamma-glutamyltranspeptidase / glutathione hydrolase: H681_01620, H681_12625, H681_04165, H681_00890.
3-Aminopropiononitrile => gamma-Glutamyl-beta-aminopropiononitrile. 3-Aminopropiononitrile + L-Glutamate <=> gamma-Glutamyl-beta-aminopropiononitrile + H2O (R03971, EC 2.3.2.2). Catalysed by gamma-glutamyltranspeptidase / glutathione hydrolase: H681_01620, H681_12625, H681_04165, H681_00890.
Dhurrin => (S)-4-Hydroxymandelonitrile. Dhurrin + H2O <=> (S)-4-Hydroxymandelonitrile + beta-D-Glucose (R10035, EC 3.2.1.21). Catalysed by beta-glucosidase: H681_16930.
Glycine <=> L-Serine. 5,10-Methylenetetrahydrofolate + Glycine + H2O <=> Tetrahydrofolate + L-Serine (R00945, EC 2.1.2.1). Catalysed by glycine hydroxymethyltransferase: H681_24560, glyA (H681_04350).
Prunasin => Mandelonitrile. Prunasin + H2O <=> Mandelonitrile + D-Glucose (R02558, EC 3.2.1.21). Catalysed by beta-glucosidase: H681_16930.
Amygdalin => Prunasin. Prunasin + D-Glucose <=> Amygdalin + H2O (R02985, EC 3.2.1.21). Catalysed by beta-glucosidase: H681_16930.
Lotaustralin => (2R)-2-Hydroxy-2-methylbutanenitrile. Lotaustralin + H2O <=> (2R)-2-Hydroxy-2-methylbutanenitrile + beta-D-Glucose (R10039, EC 3.2.1.21). Catalysed by beta-glucosidase: H681_16930.
Linamarin => Acetone cyanohydrin. Linamarin + H2O <=> Acetone cyanohydrin + beta-D-Glucose (R10040, EC 3.2.1.21). Catalysed by beta-glucosidase: H681_16930.
